B_wexlerae (DriesClose/Validation-PaRMMoSaHN): lactose degradation III
Organism: an organism or community that the file does not name
6 reactions and 2 genes.

reaction | equation | compartment | EC | gene rule | PMID
Lactose galactohydrolase | H2O + LACT → D-Glucose + Galactose | cytosol | 3.2.1.23 | KMAKEL_13115 and KMAKEL_17810 | -
Lactose galactohydrolase | H2O + beta-Lactose → beta-D-Glucose + beta D-Galactose | cytosol | 3.2.1.108 | KMAKEL_13115 or KMAKEL_17810 | -
Lactose galactohydrolase | H2O + LACT → Galactose + ALPHA-D-GLUCOSE | cytosol | 3.2.1.23 | KMAKEL_13115 and KMAKEL_17810 | -
Lactose galactohydrolase | H2O + LACT → beta D-Galactose + ALPHA-D-GLUCOSE | cytosol | 3.2.1.108 | KMAKEL_13115 or KMAKEL_17810 | -
Lactase | H2O + LACT → beta-D-Glucose + beta D-Galactose | cytosol | 3.2.1.108 | KMAKEL_13115 or KMAKEL_17810 | -
Lactose galactohydrolase | H2O + beta-Lactose → D-Glucose + Galactose | cytosol | 3.2.1.108 | KMAKEL_13115 or KMAKEL_17810 | -